364317.0 (lanl/friendlyNets): Exchange and demand reactions
Organism: Verminephrobacter eiseniae
122 reactions.

Boundary reactions, extracellular space, both ways: H+; Fumarate; Ornithine; Succinate; L-methionine R-oxide; Pb; Xylose; L-alanylglycine; ala-L-Thr-L; ala-L-glu-L; Salicin; Cd2+; Cbl; GLUM; D-Fructose; Glycerol-3-phosphate; H2O; Urea; Cu2+; L-Leucine; D-Mannitol; Cys-Gly; NH3; Ni2+; hexanesulfonate; Maltose; K+; Gly-Met; Phosphate; L-Methionine; Zn2+; Choline; L-Histidine; ala-L-asp-L; Sucrose; ethanesulfonate; Dulcose; Taurine; Gly-Phe; Spermidine; D-Methionine; N-Acetyl-D-glucosamine; Gly-Cys; L-Lysine; Ursin; Putrescine; Gly-Gln; Allantoin; Phenylpropanoate; L-Arabinose; Amylotriose; Citrate; fe3; Sorbitol; Heme; Cytosine; L-Aspartate; D-Mannose; Thiamin; Acetoacetate; Butyrate; L-Lactate; L-Glutamate; Isethionate; butanesulfonate; Ectoine; BET; Gly-Tyr; Sulfate; L-Proline; Phosphonate; Mn2+; Co2+; L-Methionine S-oxide; Hg2+; Ala-Leu; D-Malate; L-Cysteate; gly-asp-L; D-Glucose; Fe(III)dicitrate; Carnitine; L-Arginine; MOPS; TRHL; D-Ribose; Sulfoacetate; gly-pro-L; Mg; H2S2O3; Maltohexaose; Gly-Leu; L-Isoleucine; Vitamin B12; gly-glu-L; methanesulfonate; Ala-Gln; Uracil; L-Glutamine; met-L-ala-L; L-Valine; gly-asn-L; Ala-His; L-Phenylalanine; GSH; Glycerol; Ciliatine; Calomide; Ala-Ala; O2; CO2; Enterobactin; Fe-enterochlin.
Boundary reactions, cytosol, leaves the system: Biomass; glycogen(n-1); S-Adenosyl-4-methylthio-2-oxobutanoate.
Boundary reactions, extracellular space, leaves the system: 7-8-Diaminononanoate.
Boundary reactions, extracellular space, enters the system: Ca2+; Glycogen; Cl-; Fe2+; 1,2-Diacyl-sn-glycerol dioctadecanoyl.